820.5511 (emmamglass/PATHGENN): Reactions with no subsystem
Organism: Bacteroides uniformis
99 reactions and 214 genes.
Identifiers like ahs:AHALO_0538 are KEGG genes, often of other species, which seem to stand in for this genome's matching genes.

1. Pled (rxn26310_c), EC 2.7.7.65
   2 GTP <=> cdiGMP + 2 PPi + 2 H+  (cytosol)
   Genes: ahs:AHALO_0538 or enn:FRE64_03840 or gba:J421_2715 or pseg:D3H65_14115 or afl:Aflv_1936 or acp:A2cp1_1566 or chit:FW415_19480 or dru:Desru_0657 or ddf:DEFDS_0225 or fln:FLA_1421 or tjr:TherJR_1765 or daf:Desaf_1648 or mbu:Mbur_2108 or sbx:CA265_01480 or dti:Desti_0042 or pcm:AY601_2202 or pep:AQ505_20000 or eaa:I862_02625 or rcp:RCAP_rcc02634 or arac:E0W69_007880 or mbak:MSBR3_0584 or pek:FFJ24_001360 or pgo:FSB84_16470 or arc:ABLL_1602

2. 2-oxoglutarate synthase (rxn31312_c), EC 1.2.7.3
   CO2 + Succinyl-CoA + Reducedferredoxin + H+ <=> CoA + 2-Oxoglutarate + Oxidizedferredoxin  (cytosol)
   Genes: gsb:GSUB_06830 or tsh:Tsac_2162 or bun:Bun01g_21670 or bun:Bun01g_05370 or bun:Bun01g_21680 or bun:Bun01g_21710 or bun:Bun01g_21700 or bun:Bun01g_05360

3. (FeFe)-hydrogenase (rxn35454_c), EC 1.12.7.2, 1.12.99.-
   2 H+ + 2 Reducedferredoxin <=> 2 Oxidizedferredoxin + H2  (cytosol)
   Genes: vai:BU251_04515 or ctc:CTC_02417 or atm:ANT_22050 or dwd:DSCW_39420

4. Melibiose Galactohydrolase (Glc-A) (rxn34775_c)
   H2O + Melibiose <=> Galactose + ALPHA-D-GLUCOSE  (cytosol)
   Genes: psac:PSM36_3059 or bun:Bun01g_01040 or bcel:BcellWH2_00729 or rdp:RD2015_1133 or bun:Bun01g_23620

5. B-Galactosidase (rxn29965_c), EC 3.2.1.108, 3.2.1.23
   D-Glucose + Galactose => LACT + H2O  (cytosol)
   Genes: alus:STSP2_02465 or bzg:C4H11_02260 or bxy:BXY_10630 or bhl:Bache_0603 or bun:Bun01g_10570 or fgg:FSB75_17425 or bun:Bun01g_03890 or bun:Bun01g_19170 or bun:Bun01g_04680 or bun:Bun01g_02710 or alus:STSP2_02529 or bun:Bun01g_38330 or vbh:CMV30_06060 or bcel:BcellWH2_03347 or bun:Bun01g_00360 or bun:Bun01g_14850 or fek:C1H87_18055 or afd:Alfi_1849 or bun:Bun01g_08480 or lrs:PX52LOC_03356 or tsc:TSC_c19250 or bun:Bun01g_03960 or bis:DXK01_003860 or marf:CJ739_723 or bun:Bun01g_03980

6. 4-O-beta-D-mannopyranosyl-D-glucopyranose:phosphate alpha-D-mannosyltransferase (rxn16788_c), EC 2.4.1.281
   D-Mannose1-phosphate + ALPHA-D-GLUCOSE => (Glc)1 (Man)1 + Phosphate  (cytosol)
   Genes: bun:Bun01g_02480 or arac:E0W69_014615

7. 2-dehydro-L-idonate:NADP+ 5-oxidoreductase (rxn15833_c), EC 1.1.1.274
   2-Dehydro-D-galactonate + NADP <=> 2,5-diketo-D-gluconate + NADPH + H+  (cytosol)
   Genes: brb:EH207_01375 or cgra:CGRAC_2073 or fpal:HYN49_00345 or asi:ASU2_08840

8. Cellobiose 2-epimerase (rxn15206_c), EC 5.1.3.11
   beta-Cellobiose <=> D-Glucosyl-D-mannose  (cytosol)
   Genes: bun:Bun01g_06780 or bun:Bun01g_02460 or rti:DC20_05260 or bun:Bun01g_06710

9. N-Acetylmuramoyl-Ala amidohydrolase (rxn02875_c), EC 3.5.1.28
   N-Acetylmuramoyl-Ala + H2O <=> N-Acetyl-D-muramoate + L-Alanine  (cytosol)
   Genes: bun:Bun01g_38160 or cthi:THC_0960 or bun:Bun01g_36770 or bun:Bun01g_07530 or bdh:GV66_19340 or roc:HF520_02550 or afla:FHG64_01435 or ssr:SALIVB_1124 or bis:DXK01_020700 or cth:Cthe_0605 or pek:FFJ24_018405 or spsy:AZE41_12685 or osp:Odosp_0802 or btn:BTF1_32901 or bun:Bun01g_29560 or bis:DXK01_015015 or asm:MOUSESFB_0218 or asf:SFBM_0237 or bcel:BcellWH2_00715 or top:TOPB45_0428

10. Protein biosynthesis (protein_rxn)
   0.5 L-Alanine + 0.25 L-Arginine + 0.5 L-Asparagine + 0.5 L-Aspartate + 0.05 L-Cysteine + 0.25 L-Glutamine + 0.5 L-Glutamate + 0.5 Glycine + 0.05 L-Histidine + 0.5 L-Isoleucine + 0.5 L-Leucine + 0.5 L-Lysine + 0.25 L-Methionine + 0.5 L-Phenylalanine + 0.25 L-Proline + 0.5 L-Serine + 0.5 L-Threonine + 0.05 L-Tryptophan + 0.25 L-Tyrosine + 0.5 L-Valine + H2O + 20 ATP => Protein biosynthesis + 20 ADP + 20 Phosphate  (cytosol)

11. Biomass Reaction (biomass_GmNeg)
   0.4 Protein biosynthesis + 0.15 RNA transcription + 0.05 DNA replication + 0.05 Lipid + 0.2 Cofactor Pool + 20 H2O + 20 ATP => Biomass + 20 ADP + 20 Phosphate  (cytosol)

12. Glycodeoxycholate amidohydrolase (rxn03094_c), EC 3.5.1.24
   Glycodeoxycholate + H2O <=> Deoxycholate + Glycine  (cytosol)
   Genes: bun:Bun01g_25460 or mmed:Mame_02196

13. Taurodeoxycholate amidohydrolase (rxn03095_c), EC 3.5.1.24
   Taurodeoxycholate + H2O <=> Taurine + Deoxycholate  (cytosol)
   Genes: bun:Bun01g_25460 or mmed:Mame_02196

14. Cytochrome C Oxidase (rxn33884_c), EC 1.7.2.1, 1.9.3.1
   4 Cytochrome c2+ + O2 + 4 H+ <=> 4 Cytochrome c3+ + 2 H2O  (cytosol)
   Genes: bul:BW21_3430 or bpq:BPC006_I0493 or bug:BC1001_0267

15. Udp-Glucose:1,2-Diacyl-3-O-(Alpha-D-Glucopyranosyl)-Sn-Glycerol (1->2) Glucosyltransferase (rxn06869_c), EC 2.4.1.208
   1,2-Diacyl-3-O-(alpha-D-glucopyranosyl)-sn-glycerol + UDP-glucose <=> Glcalpha1->2Glcalpha1->3acyl2Gro + UDP  (cytosol)
   Genes: nmo:Nmlp_1875 or bcel:BcellWH2_00192

16. tRNA-guanine:queuine tRNA-ribosyltransferase (rxn06485_c), EC 2.4.2.29
   Base Q + tRNA guanine <=> tRNA queuine + Guanine  (cytosol)
   Genes: psf:PSE_3210 or bun:Bun01g_27850

17. 4-(phosphonooxy)threonine:NAD oxidoreductase (rxn11663_c), EC 1.1.1.262
   NAD + 4-(Phosphonooxy)-threonine => NADH + CO2 + 3-Amino-2-oxopropyl phosphate  (cytosol)
   Genes: bis:DXK01_011550 or rhj:HZY79_12550

18. Cyanoglycoside glucohydrolase (rxn32425_c), EC 3.2.1.21
   Cyanoglycoside + H2O <=> Cyanohydrin + D-Glucose  (cytosol)
   Genes: pary:A4V02_09075 or bun:Bun01g_10250 or salh:HMF8227_00894 or bis:DXK01_002960 or bun:Bun01g_08610 or bun:Bun01g_04130 or bun:Bun01g_10580 or bun:Bun01g_17020 or bun:Bun01g_09300 or bun:Bun01g_05130 or bun:Bun01g_20710 or bfs:BF9343_2818 or bun:Bun01g_10200 or bun:Bun01g_01090 or bdh:GV66_00745 or bhf:C3V43_10840 or bun:Bun01g_04100 or bun:Bun01g_32460 or bun:Bun01g_36040 or bun:Bun01g_32470 or bun:Bun01g_10240 or bun:Bun01g_16400

19. Alpha-Amylase, Amy3, Putative / 1,4-Alpha-D-Glucan Glucanohydrolase, Putative (rxn31228_c), EC 3.2.1.1
   Starch <=> Dextrin  (cytosol)
   Genes: gct:GC56T3_2854 or bcel:BcellWH2_02437 or rud:TH61_16550 or bun:Bun01g_17310

20. tRNA containing 5-carboxymethylaminomethyl-2-thiouridine:oxygenoxidoreductase (rxn13976_c), EC 1.5.3.-
   tRNA containing cnm5s2U + H2O + O2 <=> tRNA containing 5-aminomethyl-2-thiouridine + H2O2 + Glyoxalate  (cytosol)
   Genes: cfon:HZU75_16390

21. S-adenosyl-L-methionine:tRNA 5-methylaminomethyl-2-thiouridinemethyltransferase (rxn14216_c), EC 2.1.1.61
   tRNA containing 5-aminomethyl-2-thiouridine + S-Adenosyl-L-methionine <=> tRNA containing 5-methylaminomethyl-2-thiouridylate + S-Adenosyl-homocysteine + H+  (cytosol)
   Genes: cfon:HZU75_16390

22. Udp Glucose Nad 6 Oxidoreductase (rxn31394_c)
   H2O + NAD + UDP-glucose => NADH + 4 H+ + UDPglucuronate  (cytosol)
   Genes: bun:Bun01g_27780 or bcel:BcellWH2_04364

23. Alpha-D-Glucuronate:N-Acetyl-Beta-D-Galactosaminyl-(1->4)-Beta-D-Glucuronosyl-Proteoglycan 3-Beta-Glucuronosyltransferase (rxn07241_c), EC 2.4.1.226
   N-Acetyl-beta-D-galactosaminyl-(1->4)-beta-D- glucuronosylproteoglycan + UDPglucuronate <=> beta-D-Glucuronosyl-(1->3)-N-acetyl-beta-D-galactosaminyl-(1->4)- beta-D-glucuronosylproteoglycan + UDP  (cytosol)
   Genes: fbl:Fbal_0446

24. Monocarboxylic acid amide amidohydrolase (rxn06522_c), EC 3.5.1.4
   Monocarboxylic acid amide + H2O <=> Carboxylic acid + NH3  (cytosol)
   Genes: lagg:B0E33_10030

25. Purine-Nucleoside:Phosphate Ribosyltransferase (rxn01684_c), EC 2.4.2.1
   Purine + Ribose 1-phosphate => Nebularine + Phosphate  (cytosol)
   Genes: bun:Bun01g_17730

26. R05617_c (rxn31476_c)
   14 Farnesylfarnesylgeraniol + 37 1-4-Dihydroxy-2-naphthoate <=> 47 2dmmq7 + 27 CO2 + 14 PPi + 135 H+  (cytosol)
   Genes: bun:Bun01g_37290 or bis:DXK01_009935

27. Fructokinase (rxn33497_c), EC 2.7.1.1, 2.7.1.4
   ATP + D-Fructose <=> ADP + H+ + D-fructose-6-phosphate  (cytosol)
   Genes: bun:Bun01g_18200 or bme:BMEI1779 or bun:Bun01g_09220

28. N-acyl-L-homoserine-lactone lactonohydrolase (rxn14399_c), EC 3.1.1.81
   N-Acyl-L-homoserine lactone + H2O <=> N-Acyl-L-homoserine + H+  (cytosol)
   Genes: beba:BWI17_15700

29. Dihydrolipoamide Dehydrogenase (rxn38078_c), EC 1.8.1.4
   Dihydrolipoamide + NAD <=> Lipoamide + NADH + H+  (cytosol)
   Genes: bun:Bun01g_07790

30. 3-Methyl-2-Oxobutanoate:Lipoamide Oxidoreductase(Decarboxylating And Acceptor-2-Methylpropanoylating) (rxn30541_c), EC 1.2.4.4
   H+ + 3-Methyl-2-oxobutanoate + Lipoamide => S-(2-Methylpropionyl)-dihydrolipoamide + CO2  (cytosol)
   Genes: sta:STHERM_c19760

31. 2-oxoisovalerate dehydrogenase, putative / 3-methyl-2-oxobutanoate dehydrogenase, putative / branched-chain alpha-keto acid dehydrogenase E1 alpha subunit, putative (rxn31250_c), EC 1.2.4.4
   2-Oxo-3-methylvalerate + H+ + Lipoamide <=> S-(2-Methylbutanoyl)-dihydrolipoamide + CO2  (cytosol)
   Genes: sta:STHERM_c19760

32. UDP-N-acetyl-D-glucosamine:protein-O-beta-N-acetyl-D-glucosaminyl transferase (rxn16520_c), EC 2.4.1.255
   [Protein]-L-serine + UDP-N-acetylglucosamine <=> [Protein]-3-O-(N-acetyl-D-glucosaminyl)-L-serine + UDP  (cytosol)
   Genes: mana:MAMMFC1_02625 or bgm:CAL15_08045

33. rxn03282 (rxn03282_c), EC 1.1.1.1
   5beta-Cholestane-3alpha,7alpha,26-triol + NAD <=> 3alpha,7alpha-Dihydroxy-5beta-cholestan-26-al + NADH + H+  (cytosol)
   Genes: bfr:BF1290 or bvu:BVU_0760

34. (5-L-Glutamyl)-Peptide:Se-Methylselenocysteine 5-Glutamyltransferase (rxn06817_c), EC 2.3.2.2
   Se-Methylselenocysteine + (5-L-Glutamyl)-peptide <=> 5-L-Glutamyl-Se-methylselenocysteine + Peptide  (cytosol)
   Genes: abac:LuPra_05588 or hpaz:K756_11830

35. gamma-glutamyltranspeptidase family protein (rxn31675_c), EC 2.3.2.2
   Leukotriene C4 + H2O <=> LTD4 + 2-Aminoglutaric acid  (cytosol)
   Genes: abac:LuPra_05588 or hpaz:K756_11830

36. Gamma Glutamyl Beta Aminopropiononitrile Amidohydrolase (rxn31443_c)
   2-Aminoglutaric acid + H+ + L-3-Cyanoalanine => gamma-Glutamyl-3-aminopropiononitrile + H2O + CO2  (cytosol)
   Genes: abac:LuPra_05588 or hpaz:K756_11830

37. Os03g0599800 protein (rxn21936_c), EC 5.4.99.30
   UDP-L-arabinofuranose <=> UDP-L-arabinose  (cytosol)
   Genes: atm:ANT_29290

38. Atp:L-Selenomethione S-Adenosyltransferase (rxn03264_c), EC 2.5.1.6
   Selenomethionine + H2O + ATP <=> Se-Adenosylselenomethionine + Phosphate + PPi + H+  (cytosol)
   Genes: bun:Bun01g_07600

39. dTDPglucose 4-epimerase (rxn32605_c), EC 5.1.3.2
   dTDPglucose <=> dTDP-galactose  (cytosol)
   Genes: nfl:COO91_07566 or mko:MKLM6_0231 or bvs:BARVI_07710 or bun:Bun01g_26820 or fcr:HYN56_01755

40. biotin carboxylase (rxn34708_c), EC 6.3.4.14
   Holo-[carboxylase] + ATP + H2CO3 <=> Carboxybiotin-carboxyl-carrier protein + ADP + Phosphate + H+  (cytosol)
   Genes: bun:Bun01g_25630

41. ATP:adenylylsulfate 3'-phosphotransferase (rxn03372_c), EC 2.7.1.25
   ATP + Adenylylselenate <=> 3'-Phosphoadenylylselenate + ADP + H+  (cytosol)
   Genes: kna:B0W47_02390 or bbt:BBta_6984 or aol:S58_11700 or nwi:Nwi_2764 or aar:Acear_2132 or bun:Bun01g_21950 or apb:SAR116_1532 or nio:NITINOP_1277

42. [enzyme]-S-sulfanylcysteine:tRNA-uridine sulfurtransferase(ATP-hydrolysing) (rxn14132_c), EC 2.8.1.4
   tRNA uridine + C15812 + ATP <=> tRNA containing s2U + C15811 + PPi + AMP  (cytosol)
   Genes: bun:Bun01g_20160 or bun:Bun01g_01350 or bun:Bun01g_09650

43. glutathione-disulfide reductase (rxn34789_c), EC 1.8.1.7
   NADH + H+ + Oxidized glutathione <=> NAD + 2 GSH  (cytosol)
   Genes: llm:llmg_2331

44. 3'(2'),5'-BISPHOSPHATE-NUCLEOTIDASE-RXN (rxn32810_c), EC 3.1.3.7
   Adenosine 3-5-bisphosphate + H2O => Phosphate + AMP  (cytosol)
   Genes: kst:KSMBR1_2007 or bun:Bun01g_21930 or dat:HRM2_10850 or bun:Bun01g_00580

45. Hydrogen Sulfide Nadp Oxidoreductase (rxn31408_c)
   3 H2O + NADP + H2S <=> NADPH + 5 H+ + Sulfite  (cytosol)
   Genes: rpc:RPC_0660 or pcp:JM49_26000 or cek:D0B88_18010

46. O3-Acetyl-L-serine acetate-lyase (adding hydrogen sulfide) (rxn33241_c), EC 2.5.1.47, 2.5.1.49
   H2S2O3 + O-Acetyl-L-serine + trdrd <=> Acetate + Sulfite + trdox + H+ + L-Cysteine  (cytosol)
   Genes: bun:Bun01g_36780 or bun:Bun01g_17830 or bun:Bun01g_20150 or deu:DBW_0252 or bun:Bun01g_06590 or pfla:Pflav_073950

47. acetate:[acyl-carrier-protein] ligase (AMP-forming) (rxn16317_c), EC 6.2.1.35
   ATP + Acetate + ACP => PPi + AMP + H+ + Acetyl-ACP  (cytosol)

48. 2'-Deoxyribonucleoside Triphosphate:Oxydized-Thioredoxin 2'-Oxidoreductase (rxn06648_c), EC 1.17.4.2
   2'-Deoxyribonucleoside triphosphate + H2O + trdox <=> Ribonucleoside triphosphate + trdrd  (cytosol)
   Genes: cfm:BJL90_04050

49. Histidinol dehydrogenase (rxn28381_c), EC 1.1.1.23
   H2O + 2 NAD + L-Histidinol <=> 2 NADH + 3 H+ + L-Histidine  (cytosol)
   Genes: bun:Bun01g_33860 or tpi:TREPR_3204

50. NADH:(quinone-acceptor) oxidoreductase (rxn06429_c), EC 1.6.5.2
   Vitamin K + NADH + H+ <=> Reduced Vitamin K + NAD  (cytosol)
   Genes: bbp:BBPR_1114 or mmyr:MXMO3_00343 or dat:HRM2_16600

51. Fadh2:Nad+ Oxidoreductase (rxn08458_c), EC 1.5.1.37
   NADH + FAD + H+ <=> NAD + FADH2  (cytosol)
   Genes: psil:PMA3_18105

52. Reduced-Riboflavin:Nad+ Oxidoreductase (rxn08521_c), EC 1.5.1.30, 1.5.1.41
   NADH + 2 H+ + Riboflavin <=> Reduced riboflavin + NAD  (cytosol)
   Genes: psil:PMA3_18105

53. Protein N6 Octanoyl Lysine Sulfur Sulfurtransferase (rxn31528_c)
   2 S + S-Adenosyl-L-methionine + Protein N6-(octanoyl)lysine <=> 5'-Deoxyadenosine + L-Methionine + H+ + Protein N6-(lipoyl)lysine  (cytosol)
   Genes: bun:Bun01g_15950

54. ATP:N-acetyl-D-glucosamine 1-phosphotransferase (rxn15882_c), EC 2.7.1.162
   ATP + N-Acetyl-beta-D-glucosamine <=> 2-acetamido-2-deoxy-1-O-phosphonato-alpha-D-glucopyranose + ADP + H+  (cytosol)
   Genes: rva:Rvan_3095 or pfus:ADJ77_02985

55. ATP:N-acetyl-D-hexosamine 1-phosphotransferase (rxn15880_c), EC 2.7.1.162
   N-Acetyl-D-hexosamine + ATP <=> 2-acetamido-2-deoxy-1-O-phosphonato-alpha-D-glucopyranose + ADP + H+  (cytosol)
   Genes: blm:BLLJ_1622

56. Glucose 6-Phosphate Dehydrogenase (G6P-A) (rxn35355_c), EC 1.1.1.49
   NADP + 6-O-phosphonato-alpha-D-glucopyranose <=> NADPH + H+ + 6-phospho-D-glucono-1-5-lactone  (cytosol)
   Genes: bun:Bun01g_23400

57. 1.3.1.10-RXN (rxn37889_c), EC 1.3.1.104, 1.3.1.39
   Acyl-[acyl-carrier protein] + NADP <=> trans-2,3-Dehydroacyl-[acyl-carrier protein] + NADPH + H+  (cytosol)
   Genes: bun:Bun01g_15920

58. R05659 (rxn15544_c)
   2-Inosose => D-2,3-Diketo 4-deoxy-epi-inositol + H2O  (cytosol)
   Genes: add:HUW48_22575

59. CTP:tRNA cytidylyltransferase (rxn16221_c), EC 2.7.7.72
   tRNA with a 3' cytidine + CTP <=> tRNA with a 3' CC + PPi + H+  (cytosol)
   Genes: gfo:GFO_2283

60. ATP:tRNA adenylyltransferase (rxn16223_c), EC 2.7.7.72
   tRNA with a 3' CC + ATP <=> tRNA with a 3' CCA end + PPi + H+  (cytosol)
   Genes: gfo:GFO_2283

61. Aconitate Hydratase, Glyoxysome (rxn35518_c), EC 4.2.1.3
   Citrate <=> Isocitrate  (cytosol)
   Genes: bun:Bun01g_37720

62. 4-amino-4-deoxy-alpha-L-arabinopyranosyl ditrans,octacis-undecaprenyl phosphate:KDO2-lipid A 4-amino-4-deoxy-alpha-L-arabinopyranosyltransferase (rxn16623_c), EC 2.4.2.43
   Undecaprenyl phosphate alpha-L-Ara4N + kdo2-lipid a <=> alpha-Kdo-(2->4)-alpha-Kdo-(2->6)-[4-P-L-Ara4N]-lipid A + (2Z,6Z,10Z,14Z,18Z,22Z,26Z,30Z,34E,38E)-3,7,11,15,19,23,27,31,35,39,43-undecamethyltetratetraconta-2,6,10,14,18,22,26,30,34,38,42-undecaen-1-yl phosphate  (cytosol)
   Genes: dat:HRM2_18310

63. UDP-glucose:ditrans,octacis-undecaprenyl-phosphate glucose phosphotransferase (rxn16485_c), EC 2.7.8.31
   (2Z,6Z,10Z,14Z,18Z,22Z,26Z,30Z,34E,38E)-3,7,11,15,19,23,27,31,35,39,43-undecamethyltetratetraconta-2,6,10,14,18,22,26,30,34,38,42-undecaen-1-yl phosphate + UDP-glucose <=> alpha-D-Glucopyranosyl-diphospho-ditrans,octacis-undecaprenol + UMP  (cytosol)
   Genes: bfs:BF9343_2695 or psuw:WQ53_08570 or xhy:FZ025_16415 or pbor:BSF38_00473 or bbt:BBta_1068 or hpel:HZS54_06045

64. Undecaprenyl Phosphate-Alpha-L-Ara4N Transferase (rxn22826_c), EC 2.4.2.43
   Lipid IV(A) + Undecaprenyl phosphate alpha-L-Ara4N <=> Lipid IIA + (2Z,6Z,10Z,14Z,18Z,22Z,26Z,30Z,34E,38E)-3,7,11,15,19,23,27,31,35,39,43-undecamethyltetratetraconta-2,6,10,14,18,22,26,30,34,38,42-undecaen-1-yl phosphate  (cytosol)
   Genes: dat:HRM2_18310

65. Undecaprenyl Phosphate-Alpha-L-Ara4N Transferase (rxn22827_c), EC 2.4.2.43
   kdo2-lipid iva + Undecaprenyl phosphate alpha-L-Ara4N <=> 4'-alpha-L-Ara4N-alpha-KDO-(2->4)-alpha-KDO-(2->6)-lipid IVA + (2Z,6Z,10Z,14Z,18Z,22Z,26Z,30Z,34E,38E)-3,7,11,15,19,23,27,31,35,39,43-undecamethyltetratetraconta-2,6,10,14,18,22,26,30,34,38,42-undecaen-1-yl phosphate  (cytosol)
   Genes: dat:HRM2_18310

66. (S)-2-Acetolactate pyruvate-lyase (carboxylating) (rxn34626_c), EC 2.2.1.6
   2-Hydroxyethyl-ThPP + Pyruvate <=> TPP + (2S)-2-hydroxy-2-methyl-3-oxobutanoate  (cytosol)
   Genes: bun:Bun01g_37760 or bun:Bun01g_37770

67. (S)-2-Aceto-2-hydroxybutanoate pyruvate-lyase (carboxylating) (rxn31792_c), EC 2.2.1.6
   2-Oxobutyrate + 2-Hydroxyethyl-ThPP <=> TPP + 2-Aceto-2-hydroxybutanoate  (cytosol)
   Genes: bun:Bun01g_37760 or bun:Bun01g_37770

68. 2-Acetolactate pyruvate-lyase (carboxylating) (rxn33391_c), EC 2.2.1.6
   Pyruvate + 2-Hydroxyethyl-ThPP <=> TPP + ALCTT  (cytosol)
   Genes: bun:Bun01g_37760 or bun:Bun01g_37770

69. GDP-mannose:D-Glc-beta-(1->4)-Glc-alpha-1-diphospho-ditrans,octacis-undecaprenol 3-alpha-mannosyltransferase (rxn16581_c), EC 2.4.1.252
   D-Glc-beta-(1->4)-Glc-alpha-1-diphospho-ditrans,octacis-undecaprenol + GDP-mannose <=> D-Man-alpha-(1->3)-D-Glc-beta-(1->4)-D-Glc-alpha-1-diphospho-ditrans,octacis-undecaprenol + GDP  (cytosol)
   Genes: fes:HER31_17020

70. rxn02425 (rxn02425_c)
   H2O + L-methylmalonyl-CoA => Methylmalonate + CoA + H+  (cytosol)
   Genes: sulz:C1J03_12340

71. Nicotinate Nucleotide Pyrophosphate Phosphoribosyltransferase Carboxylating (rxn31437_c)
   H+ + 5 PRPP + 3 Quinolinate => 6 PPi + 13 CO + 3 Nicotinate ribonucleotide  (cytosol)
   Genes: bun:Bun01g_30580

72. Udp-N-Acetyl-D-Galactosamine:D-Glucuronyl-N-Acetyl-1,3-Beta-D-Galactosaminylproteoglycan Beta-1,4-N-Acetylgalactosaminyltransferase (rxn06741_c), EC 2.4.1.175
   D-Glucuronyl-N-acetyl-1,3-beta-D-galactosaminylproteoglycan + UDP-N-acetyl-D-galactosamine <=> N-Acetyl-beta-D-galactosaminyl-1,4-beta-D-glucuronyl-N-acetyl-1,3- beta-D-galactosaminylproteoglycan + UDP  (cytosol)
   Genes: fbl:Fbal_0446

73. glycerol-3-phosphate acyltransferase (C14:0) (rxn08547_c), EC 2.3.1.15
   Glycerol-3-phosphate + Myristoyl-ACP => 1-tetradecanoyl-sn-glycerol 3-phosphate + ACP  (cytosol)

74. 1-tetradecanoyl-sn-glycerol 3-phosphate O-acyltransferase (n-C14:0) (rxn08084_c), EC 2.3.1.51
   1-tetradecanoyl-sn-glycerol 3-phosphate + H+ + Myristoyl-ACP => 1,2-ditetradecanoyl-sn-glycerol 3-phosphate + ACP  (cytosol)

75. CDP-diacylglycerol synthetase (n-C14:0) (rxn08307_c), EC 2.7.7.41
   1,2-ditetradecanoyl-sn-glycerol 3-phosphate + CTP => CDP-1,2-ditetradecanoylglycerol + PPi + H+  (cytosol)

76. Phosphatidylglycerol synthase (n-C14:0) (rxn09109_c), EC 2.7.8.5
   Glycerol-3-phosphate + CDP-1,2-ditetradecanoylglycerol => CMP + Phosphatidylglycerophosphate ditetradecanoyl  (cytosol)

77. Lipid composition (lipid_rxn)
   0.005 Phosphatidylglycerophosphate ditetradecanoyl + 0.005 Diglucosyl-1,2 dipalmitoylglycerol + 0.005 Monoglucosyl-1,2 dipalmitoylglycerol + 0.005 Phosphatidylglycerophosphate dihexadecanoyl + 0.005 Phosphatidylglycerol dioctadecanoyl + 0.005 Diglucosyl-1,2 dimyristoylglycerol + 0.005 Monoglucosyl-1,2 dimyristoylglycerol => Lipid  (cytosol)

78. Phosphatidate phosphatase (n-C14:0) (rxn09063_c), EC 3.1.3.4
   H2O + 1,2-ditetradecanoyl-sn-glycerol 3-phosphate => Phosphate + H+ + 1,2-Diacyl-sn-glycerol ditetradecanoyl  (cytosol)

79. myristoyl-UDP-glucosyltransferase (monoglucosyl) (rxn10281_c)
   1,2-Diacyl-sn-glycerol ditetradecanoyl + UDP-glucose => Monoglucosyl-1,2 dimyristoylglycerol + UDP  (cytosol)

80. myristoyl-UDP-glucosyltransferase (diglucosyl) (rxn10272_c)
   UDP-glucose + Monoglucosyl-1,2 dimyristoylglycerol => Diglucosyl-1,2 dimyristoylglycerol + UDP  (cytosol)

81. RNA transcription (rna_rxn)
   0.5 CTP + 0.5 UTP + 2 ATP + 0.5 GTP + H2O => RNA transcription + 2 ADP + 2 Phosphate + PPi  (cytosol)

82. 4-amino-2-methyl-5-phosphomethylpyrimidine synthetase (rxn10095_c)
   H2O + AIR => 2 Formate + 4 H+ + 4-Amino-5-phosphomethyl-2-methylpyrimidine  (cytosol)

83. Fatty Acid Biosynthesis (N-C18:0) (rxn10954_c)
   16 NADPH + 15 H+ + Acetoacetyl-ACP + 7 Malonyl-acyl-carrierprotein- => Octadecanoyl-ACP + 8 H2O + 16 NADP + 7 CO2 + 7 ACP  (cytosol)

84. 1-octadecanoyl-sn-glycerol 3-phosphate O-acyltransferase (n-C18:0) (rxn08088_c), EC 2.3.1.51
   1-octadecanoyl-sn-glycerol 3-phosphate + 2 H+ + Octadecanoyl-ACP => 1,2-dioctadecanoyl-sn-glycerol 3-phosphate + ACP  (cytosol)

85. CDP-diacylglycerol synthetase (n-C18:0) (rxn08311_c), EC 2.7.7.41
   CTP + 1,2-dioctadecanoyl-sn-glycerol 3-phosphate => CDP-1,2-dioctadecanoylglycerol + PPi + H+  (cytosol)

86. Phosphatidylglycerol synthase (n-C18:0) (rxn09113_c), EC 2.7.8.5
   Glycerol-3-phosphate + CDP-1,2-dioctadecanoylglycerol => CMP + Phosphatidylglycerophosphate dioctadecanoyl  (cytosol)

87. phosphatidylglycerol phosphate phosphatase (n-C18:0) (rxn09106_c), EC 3.1.3.27
   Phosphatidylglycerophosphate dioctadecanoyl + H2O => Phosphatidylglycerol dioctadecanoyl + Phosphate + H+  (cytosol)

88. glycerol-3-phosphate acyltransferase (C18:0) (rxn08551_c), EC 2.3.1.15
   H+ + Glycerol-3-phosphate + Octadecanoyl-ACP => ACP + 1-octadecanoyl-sn-glycerol 3-phosphate  (cytosol)

89. B-Ketoacyl Synthetase (Palmitate, N-C16:0) (rxn05291_c)
   14 NADPH + Acetyl-CoA + 20 H+ + 7 Malonyl-CoA => 6 H2O + 14 NADP + 8 CoA + 7 CO2 + Palmitate  (cytosol)

90. Cofactor Pool (cofactor_rxn)
   0.005 BIOT + 0.005 PAN + 0.005 Pyridoxol + 0.005 Folate + 0.005 Nicotinamide + 0.005 ABEE + 0.005 Riboflavin + 0.005 Thiamin + 0.005 Co2+ + 0.005 Mn2+ + 0.005 Mg + 0.005 Na+ + 0.005 Ca2+ + 0.005 Fe2+ + 0.005 K+ + 0.005 Cl- + 0.005 Acetyl-CoA + 0.0005 CoA + 0.0005 FAD + 0.005 NAD + 0.005 NADH + 0.005 NADP + 0.005 NADPH + 0.005 ATP + 0.005 ADP + 0.5 Phosphate + 0.005 PPi + 0.005 GTP + 0.005 GDP => Cofactor Pool  (cytosol)

91. Glycerol-3-Phosphate: Acyl-Coa Acyltransferase (16:0) (rxn10202_c), EC 2.3.1.15
   H+ + Glycerol-3-phosphate + Palmitoyl-CoA => CoA + 1-hexadecanoyl-sn-glycerol 3-phosphate  (cytosol)

92. palmitoyl-1-acylglycerol-3-phosphate O-acyltransferase (rxn10211_c), EC 2.3.1.51
   1-hexadecanoyl-sn-glycerol 3-phosphate + Palmitoyl-CoA => 1,2-dihexadecanoyl-sn-glycerol 3-phosphate + CoA  (cytosol)

93. CDP-diacylglycerol synthetase (n-C16:0) (rxn08309_c), EC 2.7.7.41
   CTP + 1,2-dihexadecanoyl-sn-glycerol 3-phosphate => PPi + H+ + CDP-1,2-dihexadecanoylglycerol  (cytosol)

94. Phosphatidylglycerol synthase (n-C16:0) (rxn09111_c), EC 2.7.8.5
   CDP-1,2-dihexadecanoylglycerol + Glycerol-3-phosphate => Phosphatidylglycerophosphate dihexadecanoyl + CMP  (cytosol)

95. Phosphatidate phosphatase (n-C16:0) (rxn09065_c), EC 3.1.3.4
   H2O + 1,2-dihexadecanoyl-sn-glycerol 3-phosphate => 1,2-Diacyl-sn-glycerol dihexadecanoyl + Phosphate + H+  (cytosol)

96. palmitoyl-UDP-glucosyltransferase (monoglucosyl) (rxn10280_c)
   UDP-glucose + 1,2-Diacyl-sn-glycerol dihexadecanoyl => UDP + Monoglucosyl-1,2 dipalmitoylglycerol  (cytosol)

97. palmitoyl-UDP-glucosyltransferase (diglucosyl) (rxn10271_c)
   UDP-glucose + Monoglucosyl-1,2 dipalmitoylglycerol => UDP + Diglucosyl-1,2 dipalmitoylglycerol  (cytosol)

98. DNA replication (dna_rxn)
   dATP + 0.5 dCTP + TTP + 0.5 dGTP + 4 ATP + H2O => DNA replication + 4 ADP + 4 Phosphate + PPi  (cytosol)

99. Hydrogen selenide:NADP+ oxidoreductase (rxn06418_c), EC 1.8.1.2
   3 H2O + 3 NADPH + Selenide => 3 NADP + 10 H+ + Selenite  (cytosol)